Citric Acid Cycle in Escherichia coli str. K-12 substr. MG1655
Subsystem of iJO1366 (dn8-bit/Muacc), a genome-scale metabolic model of Escherichia coli str. K-12 substr. MG1655. It holds 14 reactions and 22 genes.

1. fumarase, EC 4.2.1.2
   Fumarate + H2O <-> L-Malate  (cytoplasm)
   Genes: (fumA [b1612] or fumB [b4122]) or fumC [b1611]

2. malate dehydrogenase, EC 1.1.1.37
   Nicotinamide adenine dinucleotide + L-Malate <-> H+ + Oxaloacetate + Nicotinamide adenine dinucleotide - reduced  (cytoplasm)
   Genes: mdh [b3236]

3. citrate synthase, EC 2.3.3.1, 2.3.3.16, 2.3.3.3
   Oxaloacetate + H2O + Acetyl-CoA -> Citrate + H+ + Coenzyme A  (cytoplasm)
   Genes: gltA [b0720]

4. aconitase (half-reaction A, Citrate hydro-lyase), EC 4.2.1.3
   Citrate <-> H2O + cis-Aconitate  (cytoplasm)
   Genes: acnB [b0118] or acnA [b1276]

5. aconitase (half-reaction B, Isocitrate hydro-lyase), EC 4.2.1.3
   H2O + cis-Aconitate <-> Isocitrate  (cytoplasm)
   Genes: acnB [b0118] or acnA [b1276]

6. isocitrate dehydrogenase (NADP), EC 1.1.1.42
   Isocitrate + Nicotinamide adenine dinucleotide phosphate <-> Nicotinamide adenine dinucleotide phosphate - reduced + 2-Oxoglutarate + CO2  (cytoplasm)
   Genes: icd [b1136]

7. 2-Oxogluterate dehydrogenase, EC 1.2.1.52, 1.2.4.2, 1.8.1.4
   Coenzyme A + Nicotinamide adenine dinucleotide + 2-Oxoglutarate -> Nicotinamide adenine dinucleotide - reduced + Succinyl-CoA + CO2  (cytoplasm)
   Genes: (lpd [b0116] and sucA [b0726]) and sucB [b0727]

8. succinyl-CoA synthetase (ADP-forming), EC 6.2.1.5
   Coenzyme A + ATP + Succinate <-> Succinyl-CoA + Phosphate + ADP  (cytoplasm)
   Genes: sucC [b0728] and sucD [b0729]

9. Citrate lyase, EC 4.1.3.6
   Citrate -> Oxaloacetate + Acetate  (cytoplasm)
   Genes: ((citF [b0615] and citE [b0616]) and citD [b0617]) and citX [b0614]

10. malate oxidase, EC 1.1.3.3
   L-Malate + O2 <-> Oxaloacetate + Hydrogen peroxide  (cytoplasm)

11. Malate dehydrogenase (ubiquinone 8 as acceptor), EC 1.1.99.16
   L-Malate + Ubiquinone-8 -> Oxaloacetate + Ubiquinol-8  (cytoplasm)
   Genes: mqo [b2210]

12. Malate dehydrogenase (menaquinone 8 as acceptor), EC 1.1.99.16
   Menaquinone 8 + L-Malate -> Menaquinol 8 + Oxaloacetate  (cytoplasm)
   Genes: mqo [b2210]

13. fumarate reductase, EC 1.3.99.1
   Fumarate + Menaquinol 8 -> Menaquinone 8 + Succinate  (cytoplasm)
   Genes: ((frdD [b4151] and frdC [b4152]) and frdB [b4153]) and frdA [b4154]

14. fumarate reductase, EC 1.3.99.1
   Fumarate + 2-Demethylmenaquinol 8 -> 2-Demethylmenaquinone 8 + Succinate  (cytoplasm)
   Genes: ((frdD [b4151] and frdC [b4152]) and frdB [b4153]) and frdA [b4154]